One subsystem of AGORA2 Escherichia coli KTE126, a genome-scale metabolic model of Escherichia coli KTE126, version 2.01: 26 reactions and 50 genes.

- Citrate <-> cis-Aconitate + H2O in the cytosol. aconitase (half-reaction A, Citrate hydro-lyase) (EC 4.2.1.3), encoded by A1YC_RS20680 or (A1YC_RS11015 and (A1YC_RS11015 or WP_001552832.1)).
- cis-Aconitate + H2O <-> Isocitrate in the cytosol. aconitase (half-reaction B, Isocitrate hydro-lyase) (EC 4.2.1.3), encoded by A1YC_RS20680 or ((WP_001552832.1 or A1YC_RS11015) and A1YC_RS11015).
- Isocitrate + NAD+ -> 2-Oxoglutarate + CO2 + NADH in the cytosol. isocitrate dehydrogenase NAD irreversible, no gene assigned.
- 2-Oxoglutarate + H+ + Thiamine diphosphate -> 3-Carboxy-1-hydroxypropyl-ThPP + CO2 in the cytosol. 2-oxoglutarate dehydrogenase (EC 1.2.4.2), encoded by 1182713.3.15_11.peg or 1182713.3.16_12.peg or 1182713.3.17_13.peg or 1182713.3.1854_11.peg or 1182713.3.1855_12.peg or 1182713.3.542_13.peg.
- 3-Carboxy-1-hydroxypropyl-ThPP + lipoamide <-> S-Succinyldihydrolipoamide + Thiamine diphosphate in the cytosol. 3-Carboxy-1-hydroxypropyl-ThPP:lipoamide (EC 1.2.4.2), encoded by 1182713.3.15_11.peg or 1182713.3.16_12.peg or 1182713.3.17_13.peg or 1182713.3.1854_11.peg or 1182713.3.1855_12.peg or 1182713.3.542_13.peg.
- Isocitrate + NADP+ -> 2-Oxoglutarate + CO2 + NADPH in the cytosol. Isocitrate Dehydrogenase (NADP) (EC 1.1.1.42), encoded by 1182713.3.2361_7.peg or 1182713.3.2424_7.peg.
- Isocitrate -> glyoxylate + Succinate in the cytosol. Isocitrate lyase (EC 4.1.3.1), encoded by 1182713.3.4807_41.peg or 1182713.3.4812_41.peg.
- FAD + Succinate -> FADH2 + Fumarate in the cytosol. succinate dehydrogenase, no gene assigned.
- Fumarate + Menaquinol 8 -> Menaquinone 8 + Succinate in the cytosol. fumarate reductase (EC 1.3.99.1), encoded by 1182713.3.152_26.peg or 1182713.3.153_24.peg.
- L-malate + Menaquinone 8 -> Menaquinol 8 + Oxaloacetate in the cytosol. Malate dehydrogenase (menaquinone 8 as acceptor) (EC 1.1.5.4), encoded by 1182713.3.3530_40.peg.
- L-malate + NAD+ <-> H+ + NADH + Oxaloacetate in the cytosol. Malate Dehydrogenase (EC 1.1.1.299, 1.1.1.37), encoded by 1182713.3.1926_38.peg or 1182713.3.21_38.peg or 1182713.3.695_38.peg or 1182713.3.914_38.peg.
- ITP(3-) + Oxaloacetate -> CO2 + IDP(3-) + Phosphoenolpyruvate in the cytosol. ITP oxaloacetate carboxy lyase adding ITP phosphoenolpyruvate forming, irreversible, encoded by A1YC_RS03060 or WP_000050149.1.
- Citrate + CoA + H+ <-> Acetyl-CoA + H2O + Oxaloacetate in the cytosol. Oxaloacetate synthase, reversible (EC 2.3.3.1, 2.3.3.3, 4.1.3.7), encoded by 1182713.3.1848.peg.
- ATP + Oxaloacetate -> ADP + CO2 + Phosphoenolpyruvate in the cytosol. phosphoenolpyruvate carboxykinase (EC 4.1.1.49), encoded by A1YC_RS04240.
- Menaquinone 8 + Succinate -> Fumarate + Menaquinol 8 in the cytosol. succinate dehydrogenase (irreversible) (menaquinone8), encoded by 1182713.3.1850_29.peg or 1182713.3.1851_33.peg or 1182713.3.1853_28.peg or 1182713.3.206_27.peg.
- 2-Demethylmenaquinol 8 + Fumarate -> 2-Demethylmenaquinone 8 + Succinate in the cytosol. fumarate reductase (EC 1.3.99.1), encoded by 1182713.3.152_26.peg or 1182713.3.153_24.peg.
- Ubiquinone-8 + Succinate -> Fumarate + Ubiquinol-8 in the cytosol. succinate dehydrogenase (irreversible) (EC 1.3.5.2), encoded by 1182713.3.1850_29.peg or 1182713.3.1851_33.peg or 1182713.3.1853_28.peg or 1182713.3.206_27.peg.
- Fumarate + Ubiquinol-8 -> Ubiquinone-8 + Succinate in the cytosol. fumarate reductase (EC 1.3.99.1), no gene assigned.
- ATP + CoA + Succinate <-> ADP + phosphate + Succinyl-CoA in the cytosol. succinyl-CoA synthetase (ADP-forming) (EC 6.2.1.5), encoded by 1182713.3.18_21.peg or 1182713.3.1856_21.peg or 1182713.3.1857_20.peg or 1182713.3.19_20.peg.
- dihydrolipoamide + Succinyl-CoA -> S-Succinyldihydrolipoamide + CoA in the cytosol. succinyl-CoA:enzyme N6-(dihydrolipoyl)lysine S-succinyltransferase, irreversible, encoded by 1182713.3.15_11.peg or 1182713.3.16_12.peg or 1182713.3.17_13.peg or 1182713.3.1854_11.peg or 1182713.3.1855_12.peg or 1182713.3.542_13.peg.
- Fumarate + H2O <-> L-malate in the cytosol. Fumarase (EC 4.2.1.2), encoded by 1182713.3.119_34.peg or 1182713.3.138_36.peg or 1182713.3.2785_36.peg or 1182713.3.2786_34.peg.
- FAD + L-malate -> FADH2 + Oxaloacetate in the cytosol. (S)-Malate:FAD oxidoreductase, irreversible, encoded by WP_000758051.1 or A1YC_RS06535.
- L-malate + Ubiquinone-8 -> Oxaloacetate + Ubiquinol-8 in the cytosol. Malate dehydrogenase (ubiquinone 8 as acceptor) (EC 1.1.5.4), encoded by 1182713.3.3530_40.peg.
- L-malate + NAD+ -> CO2 + NADH + Pyruvate in the cytosol. malic enzyme (NAD) (EC 1.1.1.38), encoded by WP_000433462.1 or A1YC_RS10330.
- Citrate -> Acetate + Oxaloacetate in the cytosol. Citrate Lyase (EC 4.1.3.6), encoded by A1YC_RS14740 or A1YC_RS14745 or A1YC_RS14735.
- FADH2 + Ubiquinone-8 <-> FAD + Ubiquinol-8 in the cytosol. succinate dehyrdogenase (EC 1.3.99.1), encoded by (A1YC_RS22495 and (A1YC_RS22240 or WP_000775540.1 or A1YC_RS14295 or A1YC_RS22490)) or A1YC_RS14305 or A1YC_RS14300.

Subsystem: Citric acid cycle